Lysine degradation in Ruminococcus sp. CAG:624 & UBA6407 & UBA4697 (metagenomic species pangenome msp_0752)
Subsystem of Gut microbiome atlas model msp_0752, a genome-scale metabolic model of Ruminococcus sp. CAG:624 & UBA6407 & UBA4697 (metagenomic species pangenome msp_0752). It holds 3 reactions.
The model file names no subsystems; reactions are grouped by the subsystem or pathway that their identifiers have in BiGG, VMH, KEGG or MetaCyc, so a group may be only a fragment of its pathway.

reaction | equation | compartment | EC | gene rule | PMID
rxn00322: L-Lysine carboxy-lyase | L-Lysine + H+ → CO2 + Cadaverine | cytosol | 4.1.1.18 | - | -
rxn02351: 5,10-Methylenetetrahydrofolate:glycine hydroxymethyltransferase | Glycine + 4-Trimethylammoniobutanal ⇌ 3-Hydroxy-N6,N6,N6-trimethyl-L-lysine | cytosol | 2.1.2.1, 4.1.2.- | - | -
rxn02830: N6-Acetyl-L-lysine:2-oxoglutarate aminotransferase | 2-Oxoglutarate + N6-Acetyl-L-lysine ⇌ L-Glutamate + 2-Oxo-6-acetamidocaproate | cytosol | 2.6.1.39, 2.6.1.65, 2.6.1.- | - | -